SRR9274678.asm1 (Gibbons-Lab/2021_microbiome_course_data): Fatty Acid Degradation
Organism: an organism or community that the file does not name
4 reactions and 7 genes.
The model file names no subsystems; reactions are grouped by the subsystem or pathway that their identifiers have in BiGG, VMH, KEGG or MetaCyc, so a group may be only a fragment of its pathway.

1. Acyl-CoA dehydrogenase (octanoyl-CoA), EC 1.3.99.3
   NAD+ + Octanoyl-CoA (n-C8:0CoA) ⇌ H+ + NADH + Trans-Oct-2-enoyl-CoA  (cytosol)

2. Fatty acid  CoA ligase  tetradecanoate
   ATP + CoA + Tetradecanoate (n-C14:0) → AMP + Diphosphate + Tetradecanoyl-CoA (n-C14:0CoA)  (cytosol)
   Genes: k141_37_42 or k141_61_4 or k141_67_44 or k141_77_24 or k141_79_51

3. 3 hydroxyacyl CoA dehydratase  3 hydroxybutanoyl CoA
   (S)-3-Hydroxybutanoyl-CoA ⇌ (R)-3-Hydroxybutyryl-CoA  (cytosol)
   Genes: k141_24_26

4. R hydroxy acyl CoA thioesterase  C40
   (R)-3-Hydroxybutyryl-CoA + H2O → (R)-3-Hydroxybutanoate + CoA + H+  (cytosol)
   Genes: k141_63_125